Cardiolipin Biosynthesis CL(8:0/i-14:0/a-15:0/23:0) (SMP0386900)

Organism: Homo sapiens
Category: Metabolite Pathway / Metabolic

Reactions among these elements:
1. Dihydroxyacetone phosphate + NADH => Glycerol 3-phosphate + NAD; catalysed by Glycerol-3-phosphate dehydrogenase [NAD(+)], cytoplasmic (GPD1)
2. Octanoyl-CoA + Glycerol 3-phosphate => Coenzyme A + LysoPA(8:0/0:0); catalysed by Glycerol-3-phosphate acyltransferase (GPAM)
3. LysoPA(8:0/0:0) + Isotetradecanoyl-CoA => Coenzyme A + PA(8:0/i-14:0); catalysed by 1-Acyl-sn-glycerol-3-phosphate acyltransferase epsilon

Proteins:
Glycerol-3-phosphate dehydrogenase [NAD(+)], cytoplasmic (GPD1, P21695); 1-Acyl-sn-glycerol-3-phosphate acyltransferase epsilon (AGPAT5, Q9NUQ2); Phosphatidate cytidylyltransferase 2 (CDS2, O95674); CDP-diacylglycerol--glycerol-3-phosphate 3-phosphatidyltransferase, mitochondrial (PGS1, Q32NB8); Phosphatidylglycerophosphatase and protein-tyrosine phosphatase 1 (PTPMT1, Q8WUK0); Cardiolipin synthase (CRLS1, Q9UJA2); Glycerol-3-phosphate acyltransferase

Genes in the diagram:
GPAM

Metabolites:
Coenzyme A; Cytidine monophosphate; Cytidine triphosphate; Dihydroxyacetone phosphate; Glycerol 3-phosphate; Hydrogen Ion; Isotetradecanoyl-CoA; LysoPA(8:0/0:0); NAD; NADH; Octanoyl-CoA; PA(8:0/i-14:0); PG(16:0/16:0); Phosphate; Pyrophosphate; Water

Summary:
Cardiolipin (CL) is an important component of the inner mitochondrial membrane where it constitutes about 20% of the total lipid composition. It is essential for the optimal function of numerous enzymes that are involved in mitochondrial energy metabolism (Wikipedia). Cardiolipin biosynthesis occurs mainly in the mitochondria, but there also exists an alternative synthesis route for CDP-diacylglycerol that takes place in the endoplasmic reticulum. This second route may supplement this pathway. All membrane-localized enzymes are coloured dark green in the image. First, dihydroxyacetone phosphate (or glycerone phosphate) from glycolysis is used by the cytosolic enzyme glycerol-3-phosphate dehydrogenase [NAD(+)] to synthesize sn-glycerol 3-phosphate. Second, the mitochondrial outer membrane enzyme glycerol-3-phosphate acyltransferase esterifies an acyl-group to the sn-1 position of sn-glycerol 3-phosphate to form 1-acyl-sn-glycerol 3-phosphate (lysophosphatidic acid or LPA). Third, the enzyme 1-acyl-sn-glycerol-3-phosphate acyltransferase converts LPA into phosphatidic acid (PA or 1,2-diacyl-sn-glycerol 3-phosphate) by esterifying an acyl-group to the sn-2 position of the glycerol backbone. PA is then transferred to the inner mitochondrial membrane to continue cardiolipin synthesis. Fourth, magnesium-dependent phosphatidate cytidylyltransferase catalyzes the conversion of PA into CDP-diacylglycerol. Fifth, CDP-diacylglycerol--glycerol-3-phosphate 3-phosphatidyltransferase synthesizes phosphatidylglycerophosphate (PGP). Sixth, phosphatidylglycerophosphatase and protein-tyrosine phosphatase dephosphorylates PGP to form phosphatidylglycerol (PG). Last, cardiolipin synthase catalyzes the synthesis of cardiolipin by transferring a phosphatidyl group from a second CDP-diacylglycerol to PG. It requires a divalent metal cation cofactor.

References:
PMID 16678169, PMID 21173190, PMID 22409430, PMID 18238778, PMID 16460752, PMID 24549054, PMID 7772607, PMID 14702039, PMID 17974005